Iron uptake and metabolism in an organism or community that the file does not name
Subsystem of SRR9205606.asm1 (Gibbons-Lab/2021_microbiome_course_data), a genome-scale metabolic model of an organism or community that the file does not name. It holds 6 reactions and 3 genes.
The model file names no subsystems; reactions are grouped by the subsystem or pathway that their identifiers have in BiGG, VMH, KEGG or MetaCyc, so a group may be only a fragment of its pathway.

- ATP [cytosol] + Fe(III)dicitrate [periplasm] + H2O [cytosol] → ADP [cytosol] + Fe(III)dicitrate [cytosol] + H+ [cytosol] + Phosphate [cytosol]. Iron transport from ferric dicitrate via ABC system  periplasm, encoded by k141_108_201 and k141_69_9.
- 2 Citrate + Iron (Fe3+) ⇌ Fe(III)dicitrate in the cytosol. Ferric dicitrate chelation, spontaneous (no gene).
- Ferrypyoverdine P putida KT2440 specific [extracellular space] + H+ [periplasm] → Ferrypyoverdine P putida KT2440 specific [periplasm] + H+ [cytosol]. Ferrypioverdine  Pputida specific  Ton dependent transport, no gene assigned.
- 2 Ferrypyoverdine P putida KT2440 specific + Reduced pyrroloquinoline-quinone ⇌ 2 Fe2+ + 2 H+ + Pyrroloquinoline-quinone + 2 Pyoverdine P putida specific in the periplasm. Ferrypyoverdine  dissociation reduction  Pputida specific, no gene assigned.
- ATP [cytosol] + H2O [cytosol] + Pyoverdine P putida specific [periplasm] → ADP [cytosol] + H+ [cytosol] + Phosphate [cytosol] + Pyoverdine P putida specific [extracellular space]. Pyoverdine export system, encoded by k141_114_177.
- Iron (Fe3+) + Pyoverdine P putida specific ⇌ Ferrypyoverdine P putida KT2440 specific in the extracellular space. Ferripyoverdine complex formation  P putida KT2440 specific, spontaneous (no gene).